AGORA2 Bifidobacterium adolescentis L2 32: Vitamin B2 metabolism
Organism: Bifidobacterium adolescentis L2 32
6 reactions and 5 genes.

1. diaminohydroxyphosphoribosylaminopyrimidine deaminase (DHPPDA), EC 3.5.4.26
   2,5-Diamino-6-hydroxy-4-(5-phosphoribosylamino)-pyrimidine + Water + proton → 5-Amino-6-(5-phosphoribosylamino)uracil + Ammonium  (cytosol)
   Genes: BIFADO_RS03780 and BIFADO_RS03780
   MetaNetX MNXR82287

2. 5-amino-6-(5-phosphoribosylamino)uracil reductase (APRAUR), EC 1.1.1.193
   5-Amino-6-(5-phosphoribosylamino)uracil + proton + Nicotinamide adenine dinucleotide phosphate - reduced → 5-Amino-6-(5-phosphoribitylamino)uracil + Nicotinamide adenine dinucleotide phosphate  (cytosol)
   Genes: 411481.5.725_2_5.peg
   MetaNetX MNXR745

3. diaminohydroxyphosphoribosylaminopryrimidine deaminase (25drapp) (DHPPDA2), EC 3.5.4.26
   2,5-Diamino-6-(ribosylamino)-4-(3H)-pyrimidinone 5-phosphate + Water + proton → 5-Amino-6-(5-phosphoribosylamino)uracil + Ammonium  (cytosol)
   Genes: 411481.5.725_2_5.peg

4. GTP diphosphokinase (GTPDPK), EC 2.7.6.5
   ATP + GTP → AMP + Guanosine 3-diphosphate 5-triphosphate + proton  (cytosol)
   Genes: BIFADO_RS08705 or BIFADO_RS08860
   MetaNetX MNXR69192

5. Riboflavin Kinase (RBFK), EC 2.7.1.26
   ATP + Riboflavin → ADP + FMN + proton  (cytosol)
   Genes: 411481.5.670_17_19.peg
   KEGG R00549; MetaNetX MNXR103429

6. FMN Adenylyltransferase (FMNAT), EC 2.7.7.2
   ATP + FMN + proton → Flavin adenine dinucleotide oxidized + Diphosphate  (cytosol)
   Genes: 411481.5.670_17_19.peg
   Rhea 17240; KEGG R00161; MetaNetX MNXR95501